ecMouseGEM_batch (ecModels, model): Glycerophospholipid metabolism (part 2 of 2)
Organism: an organism that the file does not name
396 reactions and 108 genes.

reaction | equation | compartment | EC | gene rule | PMID
Secretion of VLDL | Very Low Density Lipoprotein [cytosol] => Very Low Density Lipoprotein [extracellular] | several | - | - | -
Secretion of Chylomicron | Chylomicron Lipoprotein [cytosol] => Chylomicron Lipoprotein [extracellular] | several | - | - | -
(arm) | ATP + glycerol => pmet_MA-R00448 | mitochondria | - | Gk or Gk2 or Gk5 | -
(No1) | 5.2214e-06 prot_P52792 [cytosol] + pmet_MA-R00448 [mitochondria] => ADP [mitochondria] + H+ [mitochondria] + sn-glycerol-3-phosphate [mitochondria] | several | - | Gk | -
(arm) | sn-glycerol-3-phosphate + acyl-CoA pool => pmet_MA-R00579 | mitochondria | - | Gpam or Gpat2 or Gpat3 or Gpat4 | -
(No1) | 2.8461e-06 prot_Q61586 [cytosol] + pmet_MA-R00579 [mitochondria] => CoA [mitochondria] + 1-acylglycerol-3P pool [mitochondria] | several | - | Gpam | -
(arm) | 1-acylglycerol-3P pool + acyl-CoA pool => pmet_MA-R00580 | mitochondria | - | Abhd5 or Agpat1 or Agpat2 or Agpat3 or Agpat4 or Agpat5 or Lclat1 or Mboat1 or Mboat2 | -
(No1) | 2.8461e-06 prot_Q9DBL9 [cytosol] + pmet_MA-R00580 [mitochondria] => CoA [mitochondria] + phosphatidate-CL pool [mitochondria] | several | - | Abhd5 | -
(arm) | CTP + H+ + phosphatidate-CL pool => pmet_MA-R00581 | mitochondria | - | Cds1 or Cds2 | -
(No1) | pmet_MA-R00581 [mitochondria] + 3.4722e-05 prot_P98191 [cytosol] => CDP-diacylglycerol-CL pool [mitochondria] + PPi [mitochondria] | several | - | Cds1 | -
(No1) | CDP-diacylglycerol-CL pool [mitochondria] + sn-glycerol-3-phosphate [mitochondria] + 0.00017921 prot_Q8BHF7 [cytosol] => CMP [mitochondria] + H+ [mitochondria] + PGP-CL pool [mitochondria] | several | - | Pgs1 | -
MA-R00584 | H2O + PGP-CL pool => PG-CL pool + Pi | mitochondria | 3.1.3.27 | - | -
(No1) | CDP-diacylglycerol-CL pool [mitochondria] + PG-CL pool [mitochondria] + 0.00017921 prot_Q80ZM8 [cytosol] => CL pool [mitochondria] + CMP [mitochondria] + H+ [mitochondria] | several | - | Crls1 | -
(No2) | pmet_MA-R00581 [mitochondria] + 3.4722e-05 prot_Q99L43 [cytosol] => CDP-diacylglycerol-CL pool [mitochondria] + PPi [mitochondria] | several | - | Cds2 | -
(No2) | 2.8461e-06 prot_O35083 [cytosol] + pmet_MA-R00580 [mitochondria] => CoA [mitochondria] + phosphatidate-CL pool [mitochondria] | several | - | Agpat1 | -
(No3) | 2.8461e-06 prot_Q8K3K7 [cytosol] + pmet_MA-R00580 [mitochondria] => CoA [mitochondria] + phosphatidate-CL pool [mitochondria] | several | - | Agpat2 | -
(No4) | 2.8461e-06 prot_Q9D517 [cytosol] + pmet_MA-R00580 [mitochondria] => CoA [mitochondria] + phosphatidate-CL pool [mitochondria] | several | - | Agpat3 | -
(No5) | 2.8461e-06 prot_Q8K4X7 [cytosol] + pmet_MA-R00580 [mitochondria] => CoA [mitochondria] + phosphatidate-CL pool [mitochondria] | several | - | Agpat4 | -
(No6) | 2.8461e-06 prot_Q9D1E8 [cytosol] + pmet_MA-R00580 [mitochondria] => CoA [mitochondria] + phosphatidate-CL pool [mitochondria] | several | - | Agpat5 | -
(No7) | 2.8461e-06 prot_Q3UN02 [cytosol] + pmet_MA-R00580 [mitochondria] => CoA [mitochondria] + phosphatidate-CL pool [mitochondria] | several | - | Lclat1 | -
(No8) | 2.8461e-06 prot_Q8BH98 [cytosol] + pmet_MA-R00580 [mitochondria] => CoA [mitochondria] + phosphatidate-CL pool [mitochondria] | several | - | Mboat1 | -
(No9) | 2.8461e-06 prot_Q8R3I2 [cytosol] + pmet_MA-R00580 [mitochondria] => CoA [mitochondria] + phosphatidate-CL pool [mitochondria] | several | - | Mboat2 | -
(No2) | 2.8461e-06 prot_Q14DK4 [cytosol] + pmet_MA-R00579 [mitochondria] => CoA [mitochondria] + 1-acylglycerol-3P pool [mitochondria] | several | - | Gpat2 | -
(No3) | 2.8461e-06 prot_Q8C0N2 [cytosol] + pmet_MA-R00579 [mitochondria] => CoA [mitochondria] + 1-acylglycerol-3P pool [mitochondria] | several | - | Gpat3 | -
(No4) | 2.8461e-06 prot_Q8K2C8 [cytosol] + pmet_MA-R00579 [mitochondria] => CoA [mitochondria] + 1-acylglycerol-3P pool [mitochondria] | several | - | Gpat4 | -
(No2) | pmet_MA-R00448 [mitochondria] + 5.2214e-06 prot_Q9WU65 [cytosol] => ADP [mitochondria] + H+ [mitochondria] + sn-glycerol-3-phosphate [mitochondria] | several | - | Gk2 | -
(No3) | pmet_MA-R00448 [mitochondria] + 5.2214e-06 prot_Q8BX05 [cytosol] => ADP [mitochondria] + H+ [mitochondria] + sn-glycerol-3-phosphate [mitochondria] | several | - | Gk5 | -
(arm) | DHAP + H+ + NADH => pmet_MA-R00481 | peroxisome | - | Gpd1 or Gpd1l | -
(No1) | 7.1225e-07 prot_P13707 [cytosol] + pmet_MA-R00481 [peroxisome] => NAD+ [peroxisome] + sn-glycerol-3-phosphate [peroxisome] | several | - | Gpd1 | -
(No2) | 7.1225e-07 prot_Q3ULJ0 [cytosol] + pmet_MA-R00481 [peroxisome] => NAD+ [peroxisome] + sn-glycerol-3-phosphate [peroxisome] | several | - | Gpd1l | -
(arm) | 1-acylglycerol-3P-bile-PC pool + acyl-CoA-bile-PC pool => pmet_MA-R00594 | cytosol | - | Abhd5 or Agpat1 or Agpat2 or Agpat3 or Agpat4 or Agpat5 or Lclat1 or Mboat1 or Mboat2 | -
(No1) | 2.8461e-06 prot_Q9DBL9 + pmet_MA-R00594 => CoA + phosphatidate-bile-PC pool | cytosol | - | Abhd5 | -
(arm) | H2O + phosphatidate-bile-PC pool => pmet_MA-R00602 | cytosol | - | Lpin1 or Lpin2 or Lpin3 or Plpp1 or Plpp2 or Plpp3 or Plpp4 or Plpp5 or Plppr2 or Plppr3 or Plppr4 | -
(No1) | 7.8468e-07 prot_Q91ZP3 + pmet_MA-R00602 => 1,2-diacylglycerol-bile-PC pool + Pi | cytosol | - | Lpin1 | -
(No2) | 7.8468e-07 prot_Q99PI5 + pmet_MA-R00602 => 1,2-diacylglycerol-bile-PC pool + Pi | cytosol | - | Lpin2 | -
(No3) | 7.8468e-07 prot_Q99PI4 + pmet_MA-R00602 => 1,2-diacylglycerol-bile-PC pool + Pi | cytosol | - | Lpin3 | -
(No4) | 7.8468e-07 prot_Q61469 + pmet_MA-R00602 => 1,2-diacylglycerol-bile-PC pool + Pi | cytosol | - | Plpp1 | -
(No5) | 7.8468e-07 prot_Q9DAX2 + pmet_MA-R00602 => 1,2-diacylglycerol-bile-PC pool + Pi | cytosol | - | Plpp2 | -
(No6) | 7.8468e-07 prot_Q99JY8 + pmet_MA-R00602 => 1,2-diacylglycerol-bile-PC pool + Pi | cytosol | - | Plpp3 | -
(No7) | 7.8468e-07 prot_Q0VBU9 + pmet_MA-R00602 => 1,2-diacylglycerol-bile-PC pool + Pi | cytosol | - | Plpp4 | -
(No8) | 7.8468e-07 prot_Q3UMZ3 + pmet_MA-R00602 => 1,2-diacylglycerol-bile-PC pool + Pi | cytosol | - | Plpp5 | -
(No9) | 7.8468e-07 prot_Q8VCY8 + pmet_MA-R00602 => 1,2-diacylglycerol-bile-PC pool + Pi | cytosol | - | Plppr2 | -
(No10) | 7.8468e-07 prot_Q7TPB0 + pmet_MA-R00602 => 1,2-diacylglycerol-bile-PC pool + Pi | cytosol | - | Plppr3 | -
(No11) | 0.00023148 prot_Q7TME0 + pmet_MA-R00602 => 1,2-diacylglycerol-bile-PC pool + Pi | cytosol | - | Plppr4 | -
(No2) | 2.8461e-06 prot_O35083 + pmet_MA-R00594 => CoA + phosphatidate-bile-PC pool | cytosol | - | Agpat1 | -
(No3) | 2.8461e-06 prot_Q8K3K7 + pmet_MA-R00594 => CoA + phosphatidate-bile-PC pool | cytosol | - | Agpat2 | -
(No4) | 2.8461e-06 prot_Q9D517 + pmet_MA-R00594 => CoA + phosphatidate-bile-PC pool | cytosol | - | Agpat3 | -
(No5) | 2.8461e-06 prot_Q8K4X7 + pmet_MA-R00594 => CoA + phosphatidate-bile-PC pool | cytosol | - | Agpat4 | -
(No6) | 2.8461e-06 prot_Q9D1E8 + pmet_MA-R00594 => CoA + phosphatidate-bile-PC pool | cytosol | - | Agpat5 | -
(No7) | 2.8461e-06 prot_Q3UN02 + pmet_MA-R00594 => CoA + phosphatidate-bile-PC pool | cytosol | - | Lclat1 | -
(No8) | 2.8461e-06 prot_Q8BH98 + pmet_MA-R00594 => CoA + phosphatidate-bile-PC pool | cytosol | - | Mboat1 | -
(No9) | 2.8461e-06 prot_Q8R3I2 + pmet_MA-R00594 => CoA + phosphatidate-bile-PC pool | cytosol | - | Mboat2 | -
(No1) | CDP-diacylglycerol-LD-PI pool [endoplasmic reticulum] + inositol [endoplasmic reticulum] + 0.00017921 prot_Q8VDP6 [cytosol] => CMP [endoplasmic reticulum] + H+ [endoplasmic reticulum] + PI pool [endoplasmic reticulum] | several | - | Cdipt | -
(No1) | acylglycerone-phosphate [peroxisome] + Hydroxy Alkyl Chain [peroxisome] + 1.2151e-07 prot_Q8C0I1 [cytosol] => alkyl-glycerone-3-phosphate [peroxisome] + H+ [peroxisome] + fatty acid pool [peroxisome] | several | - | Agps | -
(No1) | 2-acetyl-1-alkyl-sn-glycero-3-phosphocholine [extracellular] + H2O [extracellular] + 7.5075e-06 prot_Q60963 [cytosol] => 1-organyl-2-lyso-sn-glycero-3-phosphocholine [extracellular] + acetate [extracellular] + H+ [extracellular] | several | - | Pla2g7 | -
(No1) | ATP [extracellular] + glycerone [extracellular] + 6.0518e-05 prot_Q8VC30 [cytosol] => ADP [extracellular] + DHAP [extracellular] + H+ [extracellular] | several | - | Tkfc | -
(arm) | acetylcholine + H2O => pmet_MA-R08421 | extracellular | - | Ache or Bche | -
(No1) | 1.1906e-07 prot_P21836 [cytosol] + pmet_MA-R08421 [extracellular] => acetate [extracellular] + choline [extracellular] + H+ [extracellular] | several | - | Ache | -
(No2) | 1.9384e-07 prot_Q03311 [cytosol] + pmet_MA-R08421 [extracellular] => acetate [extracellular] + choline [extracellular] + H+ [extracellular] | several | - | Bche | -
(No1) | 2-acetyl-1-alkyl-sn-glycero-3-phosphocholine [extracellular] + H2O [extracellular] + 7.5075e-06 prot_Q60963 [cytosol] => 1-alkyl-2-lysoglycerol-3-phosphocholine [extracellular] + acetate [extracellular] + H+ [extracellular] | several | - | Pla2g7 | -
(arm) | H2O + PC-LD pool => pmet_MA-R08523 | Golgi apparatus | - | Pld1 or Pld2 or Pld3 or Pld4 | -
(No1) | 0.00029869 prot_Q9Z280 [cytosol] + pmet_MA-R08523 [Golgi apparatus] => choline [Golgi apparatus] + H+ [Golgi apparatus] + phosphatidate-LD-PC pool [Golgi apparatus] | several | - | Pld1 | -
(No2) | 0.00029869 prot_P97813 [cytosol] + pmet_MA-R08523 [Golgi apparatus] => choline [Golgi apparatus] + H+ [Golgi apparatus] + phosphatidate-LD-PC pool [Golgi apparatus] | several | - | Pld2 | -
(No3) | 1.1906e-07 prot_O35405 [cytosol] + pmet_MA-R08523 [Golgi apparatus] => choline [Golgi apparatus] + H+ [Golgi apparatus] + phosphatidate-LD-PC pool [Golgi apparatus] | several | - | Pld3 | -
(No4) | 1.1906e-07 prot_Q8BG07 [cytosol] + pmet_MA-R08523 [Golgi apparatus] => choline [Golgi apparatus] + H+ [Golgi apparatus] + phosphatidate-LD-PC pool [Golgi apparatus] | several | - | Pld4 | -
Phosphatidate Cytidylyltransferase (arm) | CTP + H+ + phosphatidate-LD-PI pool => pmet_MA-R00122 | mitochondria | - | Cds1 or Cds2 | -
Phosphatidate Cytidylyltransferase (No1) | 3.4722e-05 prot_P98191 [cytosol] + pmet_MA-R00122 [mitochondria] => PPi [mitochondria] + CDP-diacylglycerol-LD-PI pool [mitochondria] | several | - | Cds1 | -
Phosphatidate Cytidylyltransferase (No2) | 3.4722e-05 prot_Q99L43 [cytosol] + pmet_MA-R00122 [mitochondria] => PPi [mitochondria] + CDP-diacylglycerol-LD-PI pool [mitochondria] | several | - | Cds2 | -
Phosphatidylethanolamine N-Methyltransferase (No1) | PE-LD pool [endoplasmic reticulum] + 3 SAM [endoplasmic reticulum] + 0.011574 prot_Q61907 [cytosol] => 3 H+ [endoplasmic reticulum] + PC-LD pool [endoplasmic reticulum] + 3 SAH [endoplasmic reticulum] | several | - | Pemt | -
(arm) | H2O + PC-LD pool => pmet_MA-R08525 | endoplasmic reticulum | - | Pld1 or Pld2 or Pld3 or Pld4 | -
(No1) | 0.00029869 prot_Q9Z280 [cytosol] + pmet_MA-R08525 [endoplasmic reticulum] => choline [endoplasmic reticulum] + H+ [endoplasmic reticulum] + phosphatidate-LD-PC pool [endoplasmic reticulum] | several | - | Pld1 | -
(No2) | 0.00029869 prot_P97813 [cytosol] + pmet_MA-R08525 [endoplasmic reticulum] => choline [endoplasmic reticulum] + H+ [endoplasmic reticulum] + phosphatidate-LD-PC pool [endoplasmic reticulum] | several | - | Pld2 | -
(No3) | 1.1906e-07 prot_O35405 [cytosol] + pmet_MA-R08525 [endoplasmic reticulum] => choline [endoplasmic reticulum] + H+ [endoplasmic reticulum] + phosphatidate-LD-PC pool [endoplasmic reticulum] | several | - | Pld3 | -
(No4) | 1.1906e-07 prot_Q8BG07 [cytosol] + pmet_MA-R08525 [endoplasmic reticulum] => choline [endoplasmic reticulum] + H+ [endoplasmic reticulum] + phosphatidate-LD-PC pool [endoplasmic reticulum] | several | - | Pld4 | -
Phosphatidylserine Decarboxylase (No1) | H+ [mitochondria] + PS-LD pool [mitochondria] + 2.7778e-05 prot_Q8BSF4 [cytosol] => CO2 [mitochondria] + PE-LD pool [mitochondria] | several | - | Pisd | -
Phosphatidylethanolamine N-Methyltransferase (No1) | PE-LD pool [mitochondria] + 3 SAM [mitochondria] + 0.011574 prot_Q61907 [cytosol] => 3 H+ [mitochondria] + 3 SAH [mitochondria] + PC-LD pool [mitochondria] | several | - | Pemt | -
Choline Phosphatase (No1) | H2O [mitochondria] + PC-LD pool [mitochondria] + 0.00029869 prot_Q9Z280 [cytosol] => choline [mitochondria] + H+ [mitochondria] + phosphatidate-LD-PC pool [mitochondria] | several | - | Pld1 | -
Phosphatidylethanolamine N-Methyltransferase (No1) | SAM [mitochondria] + Phosphatidyl-N-Methylethanolamine [mitochondria] + 0.011574 prot_Q61907 [cytosol] => 2 H+ [mitochondria] + SAH [mitochondria] + Phosphatidyl-N-Dimethylethanolamine [mitochondria] | several | - | Pemt | -
Phosphatidylethanolamine N-Methyltransferase (No1) | SAM [mitochondria] + Phosphatidyl-N-Dimethylethanolamine [mitochondria] + 0.011574 prot_Q61907 [cytosol] => SAH [mitochondria] + PC-LD pool [mitochondria] | several | - | Pemt | -
Phosphatidylethanolamine N-Methyltransferase (No1) | SAM [endoplasmic reticulum] + Phosphatidyl-N-Methylethanolamine [endoplasmic reticulum] + 0.011574 prot_Q61907 [cytosol] => 2 H+ [endoplasmic reticulum] + SAH [endoplasmic reticulum] + Phosphatidyl-N-Dimethylethanolamine [endoplasmic reticulum] | several | - | Pemt | -
Phosphatidylethanolamine N-Methyltransferase (No1) | SAM [endoplasmic reticulum] + Phosphatidyl-N-Dimethylethanolamine [endoplasmic reticulum] + 0.011574 prot_Q61907 [cytosol] => PC-LD pool [endoplasmic reticulum] + SAH [endoplasmic reticulum] | several | - | Pemt | -
Alcohol Dehydrogenase (NADP+) (No1) | H+ + NADPH + 1-Acylglycerone 3-Phosphate + 1.0365e-05 prot_Q9JII6 => NADP+ + Lysophosphatidic Acid | cytosol | - | Akr1a1 | -
Alcohol Dehydrogenase (NADP+) (No1) | alkyl-glycerone-3-phosphate + H+ + NADPH + 1.0365e-05 prot_Q9JII6 => NADP+ + 1-Alkyl-Sn-Glycerol 3-Phosphate | cytosol | - | Akr1a1 | -
Phospholipase D (No1) | H2O [Golgi apparatus] + PS-LD pool [Golgi apparatus] + 0.00029869 prot_Q9Z280 [cytosol] => H+ [Golgi apparatus] + serine [Golgi apparatus] + phosphatidate-LD-PS pool [Golgi apparatus] | several | - | Pld1 | -
Phospholipase D (No1) | H2O [endoplasmic reticulum] + PS-LD pool [endoplasmic reticulum] + 0.00029869 prot_Q9Z280 [cytosol] => H+ [endoplasmic reticulum] + serine [endoplasmic reticulum] + phosphatidate-LD-PS pool [endoplasmic reticulum] | several | - | Pld1 | -
(arm) | 1-acylglycerol-3P pool + acyl-CoA pool => pmet_MA-R00589 | cytosol | - | Abhd5 or Agpat1 or Agpat2 or Agpat3 or Agpat4 or Agpat5 or Lclat1 or Mboat1 or Mboat2 | -
(No1) | 2.8461e-06 prot_Q9DBL9 + pmet_MA-R00589 => CoA + phosphatidate-LD-PC pool | cytosol | - | Abhd5 | -
(No2) | 2.8461e-06 prot_O35083 + pmet_MA-R00589 => CoA + phosphatidate-LD-PC pool | cytosol | - | Agpat1 | -
(No3) | 2.8461e-06 prot_Q8K3K7 + pmet_MA-R00589 => CoA + phosphatidate-LD-PC pool | cytosol | - | Agpat2 | -
(No4) | 2.8461e-06 prot_Q9D517 + pmet_MA-R00589 => CoA + phosphatidate-LD-PC pool | cytosol | - | Agpat3 | -
(No5) | 2.8461e-06 prot_Q8K4X7 + pmet_MA-R00589 => CoA + phosphatidate-LD-PC pool | cytosol | - | Agpat4 | -
(No6) | 2.8461e-06 prot_Q9D1E8 + pmet_MA-R00589 => CoA + phosphatidate-LD-PC pool | cytosol | - | Agpat5 | -
(No7) | 2.8461e-06 prot_Q3UN02 + pmet_MA-R00589 => CoA + phosphatidate-LD-PC pool | cytosol | - | Lclat1 | -
(No8) | 2.8461e-06 prot_Q8BH98 + pmet_MA-R00589 => CoA + phosphatidate-LD-PC pool | cytosol | - | Mboat1 | -
(No9) | 2.8461e-06 prot_Q8R3I2 + pmet_MA-R00589 => CoA + phosphatidate-LD-PC pool | cytosol | - | Mboat2 | -
(arm) | 1-acylglycerol-3P pool + acyl-CoA pool => pmet_MA-R00590 | cytosol | - | Abhd5 or Agpat1 or Agpat2 or Agpat3 or Agpat4 or Agpat5 or Lclat1 or Mboat1 or Mboat2 | -
(No1) | 2.8461e-06 prot_Q9DBL9 + pmet_MA-R00590 => CoA + phosphatidate-LD-PE pool | cytosol | - | Abhd5 | -
(No2) | 2.8461e-06 prot_O35083 + pmet_MA-R00590 => CoA + phosphatidate-LD-PE pool | cytosol | - | Agpat1 | -
(No3) | 2.8461e-06 prot_Q8K3K7 + pmet_MA-R00590 => CoA + phosphatidate-LD-PE pool | cytosol | - | Agpat2 | -
(No4) | 2.8461e-06 prot_Q9D517 + pmet_MA-R00590 => CoA + phosphatidate-LD-PE pool | cytosol | - | Agpat3 | -
(No5) | 2.8461e-06 prot_Q8K4X7 + pmet_MA-R00590 => CoA + phosphatidate-LD-PE pool | cytosol | - | Agpat4 | -
(No6) | 2.8461e-06 prot_Q9D1E8 + pmet_MA-R00590 => CoA + phosphatidate-LD-PE pool | cytosol | - | Agpat5 | -
(No7) | 2.8461e-06 prot_Q3UN02 + pmet_MA-R00590 => CoA + phosphatidate-LD-PE pool | cytosol | - | Lclat1 | -
(No8) | 2.8461e-06 prot_Q8BH98 + pmet_MA-R00590 => CoA + phosphatidate-LD-PE pool | cytosol | - | Mboat1 | -
(No9) | 2.8461e-06 prot_Q8R3I2 + pmet_MA-R00590 => CoA + phosphatidate-LD-PE pool | cytosol | - | Mboat2 | -
(arm) | 1-acylglycerol-3P pool + acyl-CoA pool => pmet_MA-R00591 | cytosol | - | Abhd5 or Agpat1 or Agpat2 or Agpat3 or Agpat4 or Agpat5 or Lclat1 or Mboat1 or Mboat2 | -
(No1) | 2.8461e-06 prot_Q9DBL9 + pmet_MA-R00591 => CoA + phosphatidate-LD-PS pool | cytosol | - | Abhd5 | -
(No2) | 2.8461e-06 prot_O35083 + pmet_MA-R00591 => CoA + phosphatidate-LD-PS pool | cytosol | - | Agpat1 | -
(No3) | 2.8461e-06 prot_Q8K3K7 + pmet_MA-R00591 => CoA + phosphatidate-LD-PS pool | cytosol | - | Agpat2 | -
(No4) | 2.8461e-06 prot_Q9D517 + pmet_MA-R00591 => CoA + phosphatidate-LD-PS pool | cytosol | - | Agpat3 | -
(No5) | 2.8461e-06 prot_Q8K4X7 + pmet_MA-R00591 => CoA + phosphatidate-LD-PS pool | cytosol | - | Agpat4 | -
(No6) | 2.8461e-06 prot_Q9D1E8 + pmet_MA-R00591 => CoA + phosphatidate-LD-PS pool | cytosol | - | Agpat5 | -
(No7) | 2.8461e-06 prot_Q3UN02 + pmet_MA-R00591 => CoA + phosphatidate-LD-PS pool | cytosol | - | Lclat1 | -
(No8) | 2.8461e-06 prot_Q8BH98 + pmet_MA-R00591 => CoA + phosphatidate-LD-PS pool | cytosol | - | Mboat1 | -
(No9) | 2.8461e-06 prot_Q8R3I2 + pmet_MA-R00591 => CoA + phosphatidate-LD-PS pool | cytosol | - | Mboat2 | -
(arm) | 1-acylglycerol-3P pool + acyl-CoA pool => pmet_MA-R00592 | cytosol | - | Abhd5 or Agpat1 or Agpat2 or Agpat3 or Agpat4 or Agpat5 or Lclat1 or Mboat1 or Mboat2 | -
(No1) | 2.8461e-06 prot_Q9DBL9 + pmet_MA-R00592 => CoA + phosphatidate-LD-PI pool | cytosol | - | Abhd5 | -
(arm) | H2O + phosphatidate-LD-PI pool => pmet_MA-R00600 | cytosol | - | Lpin1 or Lpin2 or Lpin3 or Plpp1 or Plpp2 or Plpp3 or Plpp4 or Plpp5 or Plppr2 or Plppr3 or Plppr4 | -
(No1) | 7.8468e-07 prot_Q91ZP3 + pmet_MA-R00600 => 1,2-diacylglycerol-LD-PI pool + Pi | cytosol | - | Lpin1 | -
(No2) | 7.8468e-07 prot_Q99PI5 + pmet_MA-R00600 => 1,2-diacylglycerol-LD-PI pool + Pi | cytosol | - | Lpin2 | -
(No3) | 7.8468e-07 prot_Q99PI4 + pmet_MA-R00600 => 1,2-diacylglycerol-LD-PI pool + Pi | cytosol | - | Lpin3 | -
(No4) | 7.8468e-07 prot_Q61469 + pmet_MA-R00600 => 1,2-diacylglycerol-LD-PI pool + Pi | cytosol | - | Plpp1 | -
(No5) | 7.8468e-07 prot_Q9DAX2 + pmet_MA-R00600 => 1,2-diacylglycerol-LD-PI pool + Pi | cytosol | - | Plpp2 | -
(No6) | 7.8468e-07 prot_Q99JY8 + pmet_MA-R00600 => 1,2-diacylglycerol-LD-PI pool + Pi | cytosol | - | Plpp3 | -
(No7) | 7.8468e-07 prot_Q0VBU9 + pmet_MA-R00600 => 1,2-diacylglycerol-LD-PI pool + Pi | cytosol | - | Plpp4 | -
(No8) | 7.8468e-07 prot_Q3UMZ3 + pmet_MA-R00600 => 1,2-diacylglycerol-LD-PI pool + Pi | cytosol | - | Plpp5 | -
(No9) | 7.8468e-07 prot_Q8VCY8 + pmet_MA-R00600 => 1,2-diacylglycerol-LD-PI pool + Pi | cytosol | - | Plppr2 | -
(No10) | 7.8468e-07 prot_Q7TPB0 + pmet_MA-R00600 => 1,2-diacylglycerol-LD-PI pool + Pi | cytosol | - | Plppr3 | -
(No11) | 0.00023148 prot_Q7TME0 + pmet_MA-R00600 => 1,2-diacylglycerol-LD-PI pool + Pi | cytosol | - | Plppr4 | -
Phosphatidate Cytidylyltransferase (arm) | CTP + H+ + phosphatidate-LD-PI pool => pmet_MA-R00121 | cytosol | - | Cds1 or Cds2 | -
Phosphatidate Cytidylyltransferase (No1) | 3.4722e-05 prot_P98191 + pmet_MA-R00121 => CDP-diacylglycerol-LD-PI pool + PPi | cytosol | - | Cds1 | -
(arm) | CDP-diacylglycerol-LD-PI pool + PPi => pmet_MA-R00607 | cytosol | - | Cds1 or Cds2 | -
(No1) | 3.4722e-05 prot_P98191 + pmet_MA-R00607 => CTP + H+ + phosphatidate-LD-PI pool | cytosol | - | Cds1 | -
(reversible) (arm) | CTP + H+ + phosphatidate-LD-PI pool => pmet_MA-R00607_REV | cytosol | - | Cds1 or Cds2 | -
(reversible) (No1) | 3.4722e-05 prot_P98191 + pmet_MA-R00607_REV => CDP-diacylglycerol-LD-PI pool + PPi | cytosol | - | Cds1 | -
(No1) | CDP-diacylglycerol-LD-PI pool + inositol + 0.00017921 prot_Q8VDP6 => CMP + H+ + PI pool | cytosol | - | Cdipt | -
(reversible) (No2) | 3.4722e-05 prot_Q99L43 + pmet_MA-R00607_REV => CDP-diacylglycerol-LD-PI pool + PPi | cytosol | - | Cds2 | -
(No2) | 3.4722e-05 prot_Q99L43 + pmet_MA-R00607 => CTP + H+ + phosphatidate-LD-PI pool | cytosol | - | Cds2 | -
Phosphatidate Cytidylyltransferase (No2) | 3.4722e-05 prot_Q99L43 + pmet_MA-R00121 => CDP-diacylglycerol-LD-PI pool + PPi | cytosol | - | Cds2 | -
(No2) | 2.8461e-06 prot_O35083 + pmet_MA-R00592 => CoA + phosphatidate-LD-PI pool | cytosol | - | Agpat1 | -
(No3) | 2.8461e-06 prot_Q8K3K7 + pmet_MA-R00592 => CoA + phosphatidate-LD-PI pool | cytosol | - | Agpat2 | -
(No4) | 2.8461e-06 prot_Q9D517 + pmet_MA-R00592 => CoA + phosphatidate-LD-PI pool | cytosol | - | Agpat3 | -
(No5) | 2.8461e-06 prot_Q8K4X7 + pmet_MA-R00592 => CoA + phosphatidate-LD-PI pool | cytosol | - | Agpat4 | -
(No6) | 2.8461e-06 prot_Q9D1E8 + pmet_MA-R00592 => CoA + phosphatidate-LD-PI pool | cytosol | - | Agpat5 | -
(No7) | 2.8461e-06 prot_Q3UN02 + pmet_MA-R00592 => CoA + phosphatidate-LD-PI pool | cytosol | - | Lclat1 | -
(No8) | 2.8461e-06 prot_Q8BH98 + pmet_MA-R00592 => CoA + phosphatidate-LD-PI pool | cytosol | - | Mboat1 | -
(No9) | 2.8461e-06 prot_Q8R3I2 + pmet_MA-R00592 => CoA + phosphatidate-LD-PI pool | cytosol | - | Mboat2 | -
(arm) | 1-acylglycerol-3P pool + acyl-CoA pool => pmet_MA-R00593 | cytosol | - | Abhd5 or Agpat1 or Agpat2 or Agpat3 or Agpat4 or Agpat5 or Lclat1 or Mboat1 or Mboat2 | -
(No1) | 2.8461e-06 prot_Q9DBL9 + pmet_MA-R00593 => CoA + phosphatidate-LD-SM pool | cytosol | - | Abhd5 | -
(arm) | H2O + phosphatidate-LD-SM pool => pmet_MA-R00601 | cytosol | - | Lpin1 or Lpin2 or Lpin3 or Plpp1 or Plpp2 or Plpp3 or Plpp4 or Plpp5 or Plppr2 or Plppr3 or Plppr4 | -
(No1) | 7.8468e-07 prot_Q91ZP3 + pmet_MA-R00601 => 1,2-diacylglycerol-LD-SM pool + Pi | cytosol | - | Lpin1 | -
(No2) | 7.8468e-07 prot_Q99PI5 + pmet_MA-R00601 => 1,2-diacylglycerol-LD-SM pool + Pi | cytosol | - | Lpin2 | -
(No3) | 7.8468e-07 prot_Q99PI4 + pmet_MA-R00601 => 1,2-diacylglycerol-LD-SM pool + Pi | cytosol | - | Lpin3 | -
(No4) | 7.8468e-07 prot_Q61469 + pmet_MA-R00601 => 1,2-diacylglycerol-LD-SM pool + Pi | cytosol | - | Plpp1 | -
(No5) | 7.8468e-07 prot_Q9DAX2 + pmet_MA-R00601 => 1,2-diacylglycerol-LD-SM pool + Pi | cytosol | - | Plpp2 | -
(No6) | 7.8468e-07 prot_Q99JY8 + pmet_MA-R00601 => 1,2-diacylglycerol-LD-SM pool + Pi | cytosol | - | Plpp3 | -
(No7) | 7.8468e-07 prot_Q0VBU9 + pmet_MA-R00601 => 1,2-diacylglycerol-LD-SM pool + Pi | cytosol | - | Plpp4 | -
(No8) | 7.8468e-07 prot_Q3UMZ3 + pmet_MA-R00601 => 1,2-diacylglycerol-LD-SM pool + Pi | cytosol | - | Plpp5 | -
(No9) | 7.8468e-07 prot_Q8VCY8 + pmet_MA-R00601 => 1,2-diacylglycerol-LD-SM pool + Pi | cytosol | - | Plppr2 | -
(No10) | 7.8468e-07 prot_Q7TPB0 + pmet_MA-R00601 => 1,2-diacylglycerol-LD-SM pool + Pi | cytosol | - | Plppr3 | -
(No11) | 0.00023148 prot_Q7TME0 + pmet_MA-R00601 => 1,2-diacylglycerol-LD-SM pool + Pi | cytosol | - | Plppr4 | -
(No2) | 2.8461e-06 prot_O35083 + pmet_MA-R00593 => CoA + phosphatidate-LD-SM pool | cytosol | - | Agpat1 | -
(No3) | 2.8461e-06 prot_Q8K3K7 + pmet_MA-R00593 => CoA + phosphatidate-LD-SM pool | cytosol | - | Agpat2 | -
(No4) | 2.8461e-06 prot_Q9D517 + pmet_MA-R00593 => CoA + phosphatidate-LD-SM pool | cytosol | - | Agpat3 | -
(No5) | 2.8461e-06 prot_Q8K4X7 + pmet_MA-R00593 => CoA + phosphatidate-LD-SM pool | cytosol | - | Agpat4 | -
(No6) | 2.8461e-06 prot_Q9D1E8 + pmet_MA-R00593 => CoA + phosphatidate-LD-SM pool | cytosol | - | Agpat5 | -
(No7) | 2.8461e-06 prot_Q3UN02 + pmet_MA-R00593 => CoA + phosphatidate-LD-SM pool | cytosol | - | Lclat1 | -
(No8) | 2.8461e-06 prot_Q8BH98 + pmet_MA-R00593 => CoA + phosphatidate-LD-SM pool | cytosol | - | Mboat1 | -
(No9) | 2.8461e-06 prot_Q8R3I2 + pmet_MA-R00593 => CoA + phosphatidate-LD-SM pool | cytosol | - | Mboat2 | -
(No1) | NADP+ + 1-acylglycerol-3P pool + 1.0365e-05 prot_Q9JII6 => acylglycerone-phosphate + H+ + NADPH | cytosol | - | Akr1a1 | -
(reversible) (No1) | acylglycerone-phosphate + H+ + NADPH + 1.0365e-05 prot_Q9JII6 => NADP+ + 1-acylglycerol-3P pool | cytosol | - | Akr1a1 | -
(No1) | acetylcholine [nucleus] + CoA [nucleus] + 2.8461e-06 prot_Q03059 [cytosol] => acetyl-CoA [nucleus] + choline [nucleus] | several | - | Chat | -
(reversible) (No1) | acetyl-CoA [nucleus] + choline [nucleus] + 2.8461e-06 prot_Q03059 [cytosol] => acetylcholine [nucleus] + CoA [nucleus] | several | - | Chat | -
Diacylglycerol Phosphate Kinase (Homo Sapiens) (arm) | 1,2-diacylglycerol-LD-TAG pool + ATP => pmet_MA-R00141 | nucleus | - | Dgki or Dgkz | -
Diacylglycerol Phosphate Kinase (Homo Sapiens) (No1) | 1.2077e-05 prot_D3YWQ0 [cytosol] + pmet_MA-R00141 [nucleus] => ADP [nucleus] + H+ [nucleus] + phosphatidate-LD-TAG pool [nucleus] | several | - | Dgki | -
Diacylglycerol Phosphate Kinase (Homo Sapiens) (reversible) (arm) | ADP + H+ + phosphatidate-LD-TAG pool => pmet_MA-R00141_REV | nucleus | - | Dgki or Dgkz | -
Diacylglycerol Phosphate Kinase (Homo Sapiens) (reversible) (No1) | 1.2077e-05 prot_D3YWQ0 [cytosol] + pmet_MA-R00141_REV [nucleus] => 1,2-diacylglycerol-LD-TAG pool [nucleus] + ATP [nucleus] | several | - | Dgki | -
Diacylglycerol Phosphate Kinase (Homo Sapiens) (reversible) (No2) | 1.2077e-05 prot_Q80UP3 [cytosol] + pmet_MA-R00141_REV [nucleus] => 1,2-diacylglycerol-LD-TAG pool [nucleus] + ATP [nucleus] | several | - | Dgkz | -
Diacylglycerol Phosphate Kinase (Homo Sapiens) (No2) | 1.2077e-05 prot_Q80UP3 [cytosol] + pmet_MA-R00141 [nucleus] => ADP [nucleus] + H+ [nucleus] + phosphatidate-LD-TAG pool [nucleus] | several | - | Dgkz | -